Cardiolipin Biosynthesis CL(i-12:0/15:0/18:2(9Z,11Z)/25:0) (SMP0232387)

Organism: Homo sapiens
Category: Metabolite Pathway / Metabolic

Description:
Cardiolipin (CL) is an important component of the inner mitochondrial membrane where it constitutes about 20% of the total lipid composition. It is essential for the optimal function of numerous enzymes that are involved in mitochondrial energy metabolism (Wikipedia). Cardiolipin biosynthesis occurs mainly in the mitochondria, but there also exists an alternative synthesis route for CDP-diacylglycerol that takes place in the endoplasmic reticulum. This second route may supplement this pathway. All membrane-localized enzymes are coloured dark green in the image. First, dihydroxyacetone phosphate (or glycerone phosphate) from glycolysis is used by the cytosolic enzyme glycerol-3-phosphate dehydrogenase [NAD(+)] to synthesize sn-glycerol 3-phosphate. Second, the mitochondrial outer membrane enzyme glycerol-3-phosphate acyltransferase esterifies an acyl-group to the sn-1 position of sn-glycerol 3-phosphate to form 1-acyl-sn-glycerol 3-phosphate (lysophosphatidic acid or LPA). Third, the enzyme 1-acyl-sn-glycerol-3-phosphate acyltransferase converts LPA into phosphatidic acid (PA or 1,2-diacyl-sn-glycerol 3-phosphate) by esterifying an acyl-group to the sn-2 position of the glycerol backbone. PA is then transferred to the inner mitochondrial membrane to continue cardiolipin synthesis. Fourth, magnesium-dependent phosphatidate cytidylyltransferase catalyzes the conversion of PA into CDP-diacylglycerol. Fifth, CDP-diacylglycerol--glycerol-3-phosphate 3-phosphatidyltransferase synthesizes phosphatidylglycerophosphate (PGP). Sixth, phosphatidylglycerophosphatase and protein-tyrosine phosphatase dephosphorylates PGP to form phosphatidylglycerol (PG). Last, cardiolipin synthase catalyzes the synthesis of cardiolipin by transferring a phosphatidyl group from a second CDP-diacylglycerol to PG. It requires a divalent metal cation cofactor.

Proteins:
Glycerol-3-phosphate dehydrogenase [NAD(+)], cytoplasmic (GPD1, P21695); 1-Acyl-sn-glycerol-3-phosphate acyltransferase epsilon (AGPAT5, Q9NUQ2); Phosphatidate cytidylyltransferase 2 (CDS2, O95674); CDP-diacylglycerol--glycerol-3-phosphate 3-phosphatidyltransferase, mitochondrial (PGS1, Q32NB8); Phosphatidylglycerophosphatase and protein-tyrosine phosphatase 1 (PTPMT1, Q8WUK0); Cardiolipin synthase (CRLS1, Q9UJA2); Glycerol-3-phosphate acyltransferase

Genes in the diagram:
GPAM

Metabolites:
Coenzyme A; Cytidine monophosphate; Cytidine triphosphate; Dihydroxyacetone phosphate; Glycerol 3-phosphate; Hydrogen Ion; Isododecanoyl-CoA; LysoPA(i-12:0/0:0); NAD; NADH; Pentadecanoyl-CoA; PG(16:0/16:0); Phosphate; Pyrophosphate; Water

Reactions among these elements:
1. Dihydroxyacetone phosphate + NADH => Glycerol 3-phosphate + NAD; catalyst: Glycerol-3-phosphate dehydrogenase [NAD(+)], cytoplasmic (GPD1)
2. Isododecanoyl-CoA + Glycerol 3-phosphate => Coenzyme A + LysoPA(i-12:0/0:0); catalyst: Glycerol-3-phosphate acyltransferase (GPAM)

References:
PMID 16678169, PMID 21173190, PMID 22409430, PMID 16460752, PMID 24549054, PMID 7772607, PMID 14702039, PMID 17974005